One subsystem of SRR9220016.asm1 (Gibbons-Lab/2021_microbiome_course_data), a genome-scale metabolic model of an organism or community that the file does not name: 3 reactions and 3 genes.
The model file names no subsystems; reactions are grouped by the subsystem or pathway that their identifiers have in BiGG, VMH, KEGG or MetaCyc, so a group may be only a fragment of its pathway.

1. Myo-inositol 1-phosphatase
   H2O + 1D-myo-Inositol 1-phosphate → Myo-Inositol + Phosphate  (cytosol)
   Genes: k141_104_271

2. UDP-N-acetylglucosamine diphosphorylase
   N-Acetyl-D-glucosamine 1-phosphate + UTP + H+ → Diphosphate + UDP-N-acetyl-D-glucosamine  (cytosol)
   Genes: k141_61_26

3. UDP-N-acetylglucosamine 1-carboxyvinyltransferase
   Phosphoenolpyruvate + UDP-N-acetyl-D-glucosamine → Phosphate + UDP-N-acetyl-3-O-(1-carboxyvinyl)-D-glucosamine  (cytosol)
   Genes: k141_109_78

Subsystem: Cell Wall/Membrane/Envelope Metabolism